Ubiquinone and other terpenoid-quinone biosynthesis - Acinetobacter sp. TGL-Y2
KEGG pathway acv00130
Organism: Acinetobacter sp. TGL-Y2 (Prokaryotes > Bacteria > other Gammaproteobacteria > Acinetobacter)
The steps and any description are KEGG's general ones. This genome's genes are matched to them by orthology.
Class: Metabolism > Metabolism of cofactors and vitamins

Ubiquinone (UQ), also called coenzyme Q, and plastoquinone (PQ) are electron carriers in oxidative phosphorylation and photosynthesis, respectively. The quinoid nucleus of ubiquinone is derived from the shikimate pathway; 4-hydroxybenzoate is directly formed from chorismate in bacteria, while it can be formed from either chorismate or tyrosine in yeast. The following biosynthesis of terpenoid moiety involves reactions of prenylation, decarboxylation, and three hydroxylations alternating with three methylations. The order of these reactions are somewhat different between bacteria and yeast. Phylloquinone (vitamin K1), menaquinone (vitamin K2), and tocopherol (vitamin E) are fat-soluble vitamins. Phylloquinone is a compound present in all photosynthetic plants serving as a cofactor for photosystem I-mediated electron transport. Menaquinone is an obligatory component of the electron-transfer pathway in bacteria.

Ubiquinone biosynthesis, prokaryotes, chorismate (+ polyprenyl-PP) => ubiquinol (module M00117, partly present):
(1) Chorismate <=> 4-Hydroxybenzoate. 4-Hydroxybenzoate + Pyruvate <=> Chorismate (R01302, EC 4.1.3.40). Catalysed by chorismate lyase: AMD27_11245.
(2) 4-Hydroxybenzoate + all-trans-Polyprenyl diphosphate => 4-Hydroxy-3-polyprenylbenzoate. all-trans-Polyprenyl diphosphate + 4-Hydroxybenzoate <=> 4-Hydroxy-3-polyprenylbenzoate + Diphosphate (R05000, EC 2.5.1.39). Catalysed by 4-hydroxybenzoate polyprenyltransferase: ubiA (AMD27_11240).
(3) 4-Hydroxy-3-polyprenylbenzoate => 2-Polyprenylphenol. Reaction R04985. No gene is listed for this step.
(4) 2-Polyprenylphenol => 2-Polyprenyl-6-hydroxyphenol. 2-Polyprenylphenol + NADPH + H+ + Oxygen <=> 2-Polyprenyl-6-hydroxyphenol + NADP+ + H2O (R08768, EC 1.14.13.240). Catalysed by 2-polyprenylphenol 6-hydroxylase: AMD27_04880.
(5) 2-Polyprenyl-6-hydroxyphenol => 2-Polyprenyl-6-methoxyphenol. 2-Polyprenyl-6-hydroxyphenol + S-Adenosyl-L-methionine <=> 2-Polyprenyl-6-methoxyphenol + S-Adenosyl-L-homocysteine (R08769, EC 2.1.1.222). Catalysed by 2-polyprenyl-6-hydroxyphenyl methylase / 3-demethylubiquinone-9 3-methyltransferase: AMD27_00270.
(6) 2-Polyprenyl-6-methoxyphenol => 2-Methoxy-6-all-trans-polyprenyl-1,4-benzoquinol. 2-Polyprenyl-6-methoxyphenol + Oxygen <=> 2-Methoxy-6-all-trans-polyprenyl-1,4-benzoquinol + H2O (R12658, EC 1.14.13.-). Catalysed by 2-octaprenyl-6-methoxyphenol hydroxylase: AMD27_04875.
(7) 2-Methoxy-6-all-trans-polyprenyl-1,4-benzoquinol => 5-Methoxy-2-methyl-3-(all-trans-polyprenyl)benzene-1,4-diol. S-Adenosyl-L-methionine + 2-Methoxy-6-all-trans-polyprenyl-1,4-benzoquinol <=> S-Adenosyl-L-homocysteine + 5-Methoxy-2-methyl-3-(all-trans-polyprenyl)benzene-1,4-diol (R09737, EC 2.1.1.201). Catalysed by demethylmenaquinone methyltransferase / 2-methoxy-6-polyprenyl-1,4-benzoquinol methylase: AMD27_14525.
(8) 5-Methoxy-2-methyl-3-(all-trans-polyprenyl)benzene-1,4-diol => 3-Demethylubiquinol. 5-Methoxy-2-methyl-3-(all-trans-polyprenyl)benzene-1,4-diol + Reduced acceptor + Oxygen <=> 3-Demethylubiquinol + Acceptor + H2O (R12067, EC 1.14.99.60). Catalysed by 3-demethoxyubiquinol 3-hydroxylase: AMD27_09815.
(9) 3-Demethylubiquinol => Ubiquinol. S-Adenosyl-L-methionine + 3-Demethylubiquinol <=> S-Adenosyl-L-homocysteine + Ubiquinol (R12657, EC 2.1.1.64). Catalysed by 2-polyprenyl-6-hydroxyphenyl methylase / 3-demethylubiquinone-9 3-methyltransferase: AMD27_00270.

Further reactions:
  Demethylmenaquinol => Menaquinol. Demethylmenaquinol + S-Adenosyl-L-methionine <=> Menaquinol + S-Adenosyl-L-homocysteine (R09736, EC 2.1.1.163). Catalysed by demethylmenaquinone methyltransferase / 2-methoxy-6-polyprenyl-1,4-benzoquinol methylase: AMD27_14525.
  Phylloquinone => Phylloquinol. Phylloquinone + NADH + H+ <=> Phylloquinol + NAD+ (R03816, EC 1.6.5.2). Catalysed by NAD(P)H dehydrogenase (quinone): AMD27_04540, AMD27_13840; NAD(P)H dehydrogenase (quinone): AMD27_06555.
  Links 2-Polyprenyl-3-methyl-6-methoxy-1,4-benzoquinone and 2-Polyprenyl-3-methyl-5-hydroxy-6-methoxy-1,4-benzoquinone. 2-Polyprenyl-3-methyl-6-methoxy-1,4-benzoquinone + Reduced acceptor + Oxygen <=> 2-Polyprenyl-3-methyl-5-hydroxy-6-methoxy-1,4-benzoquinone + Acceptor + H2O (R08775, EC 1.14.13.-). Catalysed by 3-demethoxyubiquinol 3-hydroxylase: AMD27_09815.
  Menaquinone => Menaquinol. Menaquinone + H+ + NADH <=> Menaquinol + NAD+ (R02964, EC 1.6.5.2). Catalysed by NAD(P)H dehydrogenase (quinone): AMD27_04540, AMD27_13840; NAD(P)H dehydrogenase (quinone): AMD27_06555.
  2-Polyprenyl-6-methoxyphenol + Oxygen <=> 2-Polyprenyl-6-methoxy-1,4-benzoquinone + H2O (R08773, EC 1.14.13.-). Catalysed by 2-octaprenyl-6-methoxyphenol hydroxylase: AMD27_04875.
  2-Polyprenyl-6-methoxy-1,4-benzoquinone + S-Adenosyl-L-methionine <=> 2-Polyprenyl-3-methyl-6-methoxy-1,4-benzoquinone + S-Adenosyl-L-homocysteine (R08774). Catalysed by demethylmenaquinone methyltransferase / 2-methoxy-6-polyprenyl-1,4-benzoquinol methylase: AMD27_14525.
